Oxidative Phosphorylation in an organism or community that the file does not name
Subsystem of SRR9274739.asm1 (Gibbons-Lab/2021_microbiome_course_data), a genome-scale metabolic model of an organism or community that the file does not name. It holds 26 reactions and 31 genes.
The model file names no subsystems; reactions are grouped by the subsystem or pathway that their identifiers have in BiGG, VMH, KEGG or MetaCyc, so a group may be only a fragment of its pathway.

1. ATP synthase (four protons for one ATP) (periplasm), EC 3.6.3.14
   ADP [cytosol] + 4 H+ [periplasm] + Phosphate [cytosol] ⇌ ATP [cytosol] + H2O [cytosol] + 3 H+ [cytosol]
   Genes: k141_79_31 or (k141_79_24 and k141_79_31 and k141_79_32) or (k141_79_24 and k141_79_27 and k141_79_31 and k141_79_32)

2. Calcium transport via ABC system, EC 3.6.3.8
   ATP [cytosol] + Calcium [extracellular space] + H2O [cytosol] → ADP [cytosol] + Calcium [cytosol] + H+ [cytosol] + Phosphate [cytosol]
   Genes: k141_20_16

3. Cytochrome oxidase bd (ubiquinol-8: 2 protons)
   2 H+ [cytosol] + 0.5 O2 [cytosol] + Ubiquinol-8 [cytosol] → H2O [cytosol] + 2 H+ [extracellular space] + Ubiquinone-8 [cytosol]
   Genes: k141_16_20 or k141_82_48

4. Cytochrome oxidase bd (ubiquinol-8: 2 protons) (periplasm)
   2 H+ [cytosol] + 0.5 O2 [cytosol] + Ubiquinol-8 [cytosol] → H2O [cytosol] + 2 H+ [periplasm] + Ubiquinone-8 [cytosol]
   Genes: k141_16_20

5. Cytochrome c oxidase aa3  2 protons1 electron    periplasm
   2 Ferrocytochrome c C42H53FeN8O6S2 [cytosol] + 2 H+ [cytosol] + 0.5 O2 [cytosol] → 2 Ferricytochrome c C42H52FeN8O6S2 [cytosol] + H2O [cytosol] + 2 H+ [periplasm]

6. Hydrogenase (ubiquinone-8: 2 protons) (periplasm)
   Hydrogen [cytosol] + 2 H+ [cytosol] + Ubiquinone-8 [cytosol] → 2 H+ [periplasm] + Ubiquinol-8 [cytosol]
   Genes: k141_151_63

7. L-Lactate dehydrogenase (ubiquinone), EC 1.1.2.3
   L-Lactate + Ubiquinone-8 → Pyruvate + Ubiquinol-8  (cytosol)
   Genes: k141_16_8

8. NADH dehydrogenase (ubiquinone-8 & 3 protons) (periplasm), EC 1.6.5.3
   4 H+ [cytosol] + NADH [cytosol] + Ubiquinone-8 [cytosol] → 3 H+ [periplasm] + NAD+ [cytosol] + Ubiquinol-8 [cytosol]
   Genes: (k141_151_62 and k141_151_63 and k141_151_64 and k141_151_65 and k141_151_66 and k141_151_68 and k141_151_69 and k141_151_71) or (k141_151_62 and k141_151_63 and k141_151_64 and k141_151_65 and k141_151_67 and k141_151_68 and k141_151_69 and k141_151_71) or (k141_151_62 and k141_151_63 and k141_151_64 and k141_151_65 and k141_151_66 and k141_151_67 and k141_151_68 and k141_151_69 and k141_151_71)

9. NADH dehydrogenase (demethylmenaquinone-8 & 3 protons) (periplasm), EC 1.6.5.3
   2-Demethylmenaquinone 8 [cytosol] + 4 H+ [cytosol] + NADH [cytosol] → 2-Demethylmenaquinol 8 [cytosol] + 3 H+ [periplasm] + NAD+ [cytosol]
   Genes: (k141_151_62 and k141_151_63 and k141_151_64 and k141_151_65 and k141_151_67 and k141_151_68 and k141_151_69 and k141_151_71) or (k141_151_62 and k141_151_63 and k141_151_64 and k141_151_65 and k141_151_66 and k141_151_67 and k141_151_68 and k141_151_69 and k141_151_71)

10. NADH dehydrogenase (ubiquinone-8 )
   H+ + NADH + Ubiquinone-8 → NAD+ + Ubiquinol-8  (cytosol)
   Genes: k141_151_71 or k141_154_8 or (k141_151_63 and k141_151_64 and k141_151_65 and k141_151_66 and k141_151_67 and k141_151_68 and k141_151_69 and k141_151_71)

11. NADH dehydrogenase (demethylmenaquinone-8 & 0 protons)
   2-Demethylmenaquinone 8 + H+ + NADH → 2-Demethylmenaquinol 8 + NAD+  (cytosol)
   Genes: (k141_151_62 and k141_151_63 and k141_151_64 and k141_151_65 and k141_151_69 and k141_151_70) or (k141_151_63 and k141_151_64 and k141_151_65 and k141_151_66 and k141_151_67 and k141_151_68 and k141_151_69 and k141_151_71)

12. NADPH Quinone Reductase (Ubiquinone-8)
   H+ + NADPH + Ubiquinone-8 → NADP+ + Ubiquinol-8  (cytosol)
   Genes: k141_154_8

13. NAD transhydrogenase, EC 1.6.1.1, 1.6.1.2, 1.6.1.3
   NAD+ + NADPH → NADH + NADP+  (cytosol)
   Genes: k141_152_31

14. Nitrite Reductase (NADH), EC 1.7.1.15, 1.7.1.4
   5 H+ + 3 NADH + Nitrite → 2 H2O + 3 NAD+ + Ammonium  (cytosol)
   Genes: k141_27_30

15. Polyphosphate kinase
   ATP + Phosphate → ADP + Diphosphate  (cytosol)
   Genes: k141_143_6

16. Polyphosphate kinase
   ATP + Diphosphate → ADP + Inorganic triphosphate  (cytosol)
   Genes: k141_143_6

17. Quinol monooxygenase (Ubiquinol-8)
   2 O2 + Ubiquinol-8 → 2 H+ + 2 Superoxide anion + Ubiquinone-8  (cytosol)

18. Succinate dehyrdogenase
   FADH2 + Ubiquinone-8 → FAD + Ubiquinol-8  (cytosol)
   Genes: k141_143_32

19. Succinate dehydrogenase (irreversible)
   Ubiquinone-8 + Succinate → Fumarate + Ubiquinol-8  (cytosol)
   Genes: k141_49_135

20. NAD(P) transhydrogenase (periplasm), EC 1.6.1.1
   2 H+ [periplasm] + NADH [cytosol] + NADP+ [cytosol] → 2 H+ [cytosol] + NAD+ [cytosol] + NADPH [cytosol]
   Genes: k141_152_31

21. Thioredoxin reductase (NADPH), EC 1.6.4.5, 1.8.1.9
   H+ + NADPH + Oxidized thioredoxin → NADP+ + Reduced thioredoxin  (cytosol)
   Genes: k141_0_8 or k141_120_1 or k141_128_41 or k141_45_8 or (k141_0_8 and k141_120_1) or (k141_0_8 and k141_128_41) or (k141_0_8 and k141_159_8)

22. Cytochrome oxidase bd (menaquinol-8: 2 protons) (periplasm)
   2 H+ [cytosol] + Menaquinol 8 [cytosol] + 0.5 O2 [cytosol] → H2O [cytosol] + 2 H+ [periplasm] + Menaquinone 8 [cytosol]
   Genes: k141_16_20 or (k141_13_65 and k141_16_20 and k141_82_48)

23. L-Lactate dehydrogenase (menaquinone), EC 1.1.2.3
   L-Lactate + Menaquinone 8 → Menaquinol 8 + Pyruvate  (cytosol)
   Genes: k141_16_8

24. NADH dehydrogenase (menaquinone-8 & 0 protons)
   H+ + Menaquinone 8 + NADH → Menaquinol 8 + NAD+  (cytosol)
   Genes: (k141_151_62 and k141_151_63 and k141_151_64 and k141_151_65 and k141_151_69 and k141_151_70) or (k141_151_63 and k141_151_64 and k141_151_65 and k141_151_66 and k141_151_67 and k141_151_68 and k141_151_69 and k141_151_71)

25. NADH dehydrogenase (menaquinone-8 & 3 protons) (periplasm), EC 1.6.5.3
   4 H+ [cytosol] + Menaquinone 8 [cytosol] + NADH [cytosol] → 3 H+ [periplasm] + Menaquinol 8 [cytosol] + NAD+ [cytosol]
   Genes: (k141_151_62 and k141_151_63 and k141_151_64 and k141_151_65 and k141_151_67 and k141_151_68 and k141_151_69 and k141_151_71) or (k141_151_62 and k141_151_63 and k141_151_64 and k141_151_65 and k141_151_66 and k141_151_67 and k141_151_68 and k141_151_69 and k141_151_71)

26. NADPH Quinone Reductase (Menaquinone-8)
   H+ + Menaquinone 8 + NADPH → Menaquinol 8 + NADP+  (cytosol)
   Genes: k141_24_4

Genes: k141_79_31, k141_79_24, k141_79_32, k141_79_27, k141_20_16, k141_16_20, k141_82_48, k141_13_65, k141_151_63, k141_16_8, k141_151_62, k141_151_64, k141_151_65, k141_151_69, k141_151_70, k141_151_66, k141_151_67, k141_151_68, k141_151_71, k141_154_8, k141_24_4, k141_152_31, k141_27_30, k141_143_6, k141_143_32, k141_49_135, k141_0_8, k141_120_1, k141_128_41, k141_45_8, k141_159_8